One subsystem of Path2Models BMID000000142189, a genome-scale metabolic model of Candidatus Arthromitus sp. SFB-mouse-Yit: 7 reactions and 6 genes.
The model assigns no subsystems; reactions are grouped by the KEGG pathway of their KEGG reaction, so a group may be only a fragment of its pathway. Arrows are two-way because the pipeline did not curate directions.

1. L-Isoleucine:oxygen oxidoreductase (deaminating), EC 1.4.3.2
   H2O + L-isoleucine zwitterion + dioxygen <=> NH4(+) + hydrogen peroxide + (S)-3-methyl-2-oxovalerate  (intracellular)
   Genes: MOUSESFB_0510 or MOUSESFB_0526

2. L-Isoleucine:2-oxoglutarate aminotransferase, EC 2.6.1.42, 2.6.1.67
   2-oxoglutarate + L-isoleucine zwitterion <=> (S)-3-methyl-2-oxovalerate + L-glutamate  (intracellular)
   Genes: MOUSESFB_0510 or MOUSESFB_0526

3. L-Valine:2-oxoglutarate aminotransferase, EC 2.6.1.42, 2.6.1.6
   3-methyl-2-oxobutanoate + L-glutamate <=> L-valine zwitterion + 2-oxoglutarate  (intracellular)
   Genes: MOUSESFB_0510 or MOUSESFB_0526

4. L-Leucine:2-oxoglutarate aminotransferase, EC 2.6.1.42, 2.6.1.6, 2.6.1.67
   4-methyl-2-oxopentanoate + L-glutamate <=> L-leucine zwitterion + 2-oxoglutarate  (intracellular)
   Genes: MOUSESFB_0510 or MOUSESFB_0526

5. L-leucine:NAD+ oxidoreductase (deaminating), EC 1.4.1.9
   H(+) + NADH(2-) + NH4(+) + 4-methyl-2-oxopentanoate <=> L-leucine zwitterion + H2O + NAD(+)  (intracellular)
   Genes: MOUSESFB_0510 or MOUSESFB_0526

6. L-Valine:NAD+ oxidoreductase(deaminating), EC 1.4.1.23, 1.4.1.9
   H(+) + NADH(2-) + NH4(+) + 3-methyl-2-oxobutanoate <=> L-valine zwitterion + H2O + NAD(+)  (intracellular)
   Genes: MOUSESFB_0510 or MOUSESFB_0526

7. enzyme N6-(dihydrolipoyl)lysine:NAD+ oxidoreductase, EC 1.8.1.4
   H(+) + NADH(2-) + Enzyme N6-(lipoyl)lysine <=> dihydrolipoylprotein + NAD(+)  (intracellular)
   Genes: MOUSESFB_1258 or MOUSESFB_1259 or MOUSESFB_1260 or MOUSESFB_1261

Subsystem: Valine, leucine and isoleucine degradation